AGORA2 Streptococcus mutans ATCC 25175: Pyrimidine synthesis
Organism: Streptococcus mutans ATCC 25175
24 reactions and 15 genes.

reaction | equation | compartment | EC | gene rule | PMID
Carbamoyl-Phosphate Synthase (Glutamine-Hydrolysing) | 2 ATP + L-glutamine + H2O + Bicarbonate -> 2 ADP + Carbamoyl phosphate + L-glutamate + 2 H+ + phosphate | cytosol | 6.3.5.5 | 1257041.3.peg.775 or 1257041.3.peg.776 | -
aspartate carbamoyltransferase | L-aspartate + Carbamoyl phosphate -> N-Carbamoyl-L-aspartate + H+ + phosphate | cytosol | 2.1.3.2 | 1257041.3.peg.774 | -
Dihydroorotase | (S)-dihydroorotate + H2O <-> N-Carbamoyl-L-aspartate + H+ | cytosol | 3.5.2.3 | 1257041.3.peg.1080 | -
dihydoorotic acid dehydrogenase (quinone8) | (S)-dihydroorotate + Ubiquinone-8 -> Orotate + Ubiquinol-8 | cytosol | 1.3.5.2 | 1257041.3.peg.1090 or 1257041.3.peg.1091 | -
Orotidine-5-phosphate pyrophosphate phosphoribosyltransferase | Orotate + 5-Phospho-alpha-D-ribose 1-diphosphate -> Orotidine 5-phosphate + Diphosphate | cytosol | 2.4.2.10 | 1257041.3.peg.1088 | -
Orotidine-5-Phosphate Decarboxylase | H+ + Orotidine 5-phosphate -> CO2 + UMP | cytosol | 4.1.1.23 | 1257041.3.peg.1089 | -
dihydroorotic acid (menaquinone-8) | (S)-dihydroorotate + Menaquinone 8 -> Menaquinol 8 + Orotate | cytosol | 1.3.5.2 | 1257041.3.peg.1090 or 1257041.3.peg.1091 | -
Fumarate dependent DHORD | (S)-dihydroorotate + Fumarate -> Orotate + Succinate | cytosol | 1.3.98.1 | 1257041.3.peg.534 | -
thymidine kinase GTPThymidine | GTP + Thymidine -> dTMP + GDP + H+ | cytosol | 2.7.1.21 | - | -
Uridine Kinase (ATP:Uridine) | ATP + Uridine -> ADP + H+ + UMP | cytosol | 2.7.1.213, 2.7.1.48 | g.31498.CDS.1266 | -
cytidine kinase (dCTP:Cytidine) | Cytidine + dCTP -> CMP + dCDP + H+ | cytosol | 2.7.1.48 | g.31498.CDS.1266 | -
cytidine kinase (dUTP:Cytidine) | Cytidine + dUTP -> CMP + dUDP + H+ | cytosol | 2.7.1.48 | g.31498.CDS.1266 | -
cytidine kinase (dATP:Cytidine) | Cytidine + dATP -> CMP + dADP + H+ | cytosol | 2.7.1.48 | g.31498.CDS.1266 | -
cytidine kinase (dGTP:Cytidine) | Cytidine + dGTP -> CMP + dGDP + H+ | cytosol | 2.7.1.48 | g.31498.CDS.1266 | -
cytidine kinase (dTTP:Cytidine) | Cytidine + dTTP -> CMP + dTDP + H+ | cytosol | 2.7.1.48 | g.31498.CDS.1266 | -
uridine kinase (GTP:Uridine) | GTP + Uridine -> GDP + H+ + UMP | cytosol | 2.7.1.48 | g.31498.CDS.1266 | -
uridine kinase (ITP:Uridine) | ITP(3-) + Uridine -> H+ + IDP(3-) + UMP | cytosol | 2.7.1.48 | g.31498.CDS.1266 | -
uridine kinase (UTP:Uridine) | Uridine + UTP -> H+ + UDP + UMP | cytosol | 2.7.1.48 | g.31498.CDS.1266 | -
uridine kinase (dCTP:Uridine) | dCTP + Uridine -> dCDP + H+ + UMP | cytosol | 2.7.1.48 | g.31498.CDS.1266 | -
uridine kinase (dUTP:Uridine) | dUTP + Uridine -> dUDP + H+ + UMP | cytosol | 2.7.1.48 | g.31498.CDS.1266 | -
uridine kinase (dATP:Uridine) | dATP + Uridine -> dADP + H+ + UMP | cytosol | 2.7.1.48 | g.31498.CDS.1266 | -
uridine kinase (dGTP:Uridine) | dGTP + Uridine -> dGDP + H+ + UMP | cytosol | 2.7.1.48 | g.31498.CDS.1266 | -
uridine kinase (dTTP:Uridine) | dTTP + Uridine -> dTDP + H+ + UMP | cytosol | 2.7.1.48 | g.31498.CDS.1266 | -
yUMP synthetase | alpha-D-Ribose 5-phosphate + uracil <-> H2O + Pseudouridine 5-phosphate | cytosol | 4.2.1.70 | (g.31498.CDS.441 and g.31498.CDS.1338) or (unknown gene and g.31498.CDS.1343 and g.31498.CDS.862 and unknown gene and g.31498.CDS.43 and unknown gene) | -